3,8-divinyl-chlorophyllide a biosynthesis II (anaerobic) in an organism or community that the file does not name
Subsystem of output_orthofinder_from_UTI89 (PaulineGHG/aucomana), a genome-scale metabolic model of an organism or community that the file does not name. It holds 4 reactions and 5 genes.

- ATP + protoporphyrin IX + Mg2+ + H2O → 3 H+ + Mg-protoporphyrin + phosphate + ADP in the cytosol. hypothetical protein YfbK, encoded by (ECIAI1_1328) or (ECIAI1_3953).
- S-adenosyl-L-methionine + Mg-protoporphyrin → S-adenosyl-L-homocysteine + magnesium-protoporphyrin IX 13-monomethyl ester in the cytosol. S-adenosylmethionine-dependent methyltransferase, encoded by ECIAI1_0962.
- uroporphyrinogen-III + 4 H+ → coproporphyrinogen III + 4 CO2 in the cytosol. uroporphyrinogen decarboxylase, encoded by ECIAI1_4212.
- 2 S-adenosyl-L-methionine + coproporphyrinogen III → protoporphyrinogen IX + 2 CO2 + 2 L-methionine + 2 5'-deoxyadenosine in the cytosol. putative oxygen independent coproporphyrinogen III oxidase, encoded by ECIAI1_4066.